A KEGG organism pathway
Organism: Enterobacter sp. E20 (Prokaryotes > Bacteria > Enterobacteria > Enterobacter)
The steps and any description are KEGG's general ones. This genome's genes are matched to them by orthology.
Only part of this genome's gene assignments is listed here.

Reactions:
* 3-Ureidopropionate => beta-Alanine. 3-Ureidopropionate + H2O <=> beta-Alanine + CO2 + Ammonia (R00905, EC 3.5.1.6). Catalysed by beta-ureidopropionase / N-carbamoyl-L-amino-acid hydrolase: NI40_011705.
* (R)-3-Ureidoisobutyrate => (R)-3-Amino-2-methylpropanoate. (R)-3-Ureidoisobutyrate + H2O <=> (R)-3-Amino-2-methylpropanoate + CO2 + Ammonia (R04666, EC 3.5.1.6). Catalysed by beta-ureidopropionase / N-carbamoyl-L-amino-acid hydrolase: NI40_011705.
* L-Glutamine => Carbamoyl phosphate. 2 ATP + L-Glutamine + HCO3- + H2O <=> 2 ADP + Orthophosphate + L-Glutamate + Carbamoyl phosphate (R00575, EC 6.3.5.5). Catalysed by carbamoyl-phosphate synthase large subunit: carB (NI40_003295).
* N-Carbamoyl-L-aspartate <=> (S)-Dihydroorotate. (S)-Dihydroorotate + H2O <=> N-Carbamoyl-L-aspartate (R01993, EC 3.5.2.3). Catalysed by dihydroorotase: NI40_008280.
* Orotate + 5-Phospho-alpha-D-ribose 1-diphosphate <=> Orotidine 5'-phosphate. Orotidine 5'-phosphate + Diphosphate <=> Orotate + 5-Phospho-alpha-D-ribose 1-diphosphate (R01870, EC 2.4.2.10). Catalysed by orotate phosphoribosyltransferase: pyrE (NI40_000445).
* dUMP => dTMP. dUMP + 5,10-Methylenetetrahydrofolate <=> Dihydrofolate + dTMP (R02101, EC 2.1.1.45). Catalysed by thymidylate synthase: NI40_017905.
* dTMP => dTDP. ATP + dTMP <=> ADP + dTDP (R02094, EC 2.7.4.9). Catalysed by dTMP kinase: NI40_008460.
* Uracil => (Z)-3-Ureidoacrylate peracid. Uracil + Reduced FMN + Oxygen <=> (Z)-3-Ureidoacrylate peracid + FMN (R09936, EC 1.14.99.46). Catalysed by flavin reductase: NI40_007645.
* 3-Oxopropanoate => 3-Hydroxypropanoate. 3-Hydroxypropanoate + NADP+ <=> 3-Oxopropanoate + NADPH + H+ (R09289, EC 1.1.1.-). Catalysed by 3-hydroxy acid dehydrogenase / malonic semialdehyde reductase: NI40_010340.
* UTP => CTP. ATP + UTP + Ammonia <=> ADP + Orthophosphate + CTP (R00571, EC 6.3.4.2). Catalysed by CTP synthase: pyrG (NI40_017705).
* UTP => CTP. ATP + UTP + L-Glutamine + H2O <=> ADP + Orthophosphate + CTP + L-Glutamate (R00573, EC 6.3.4.2). Catalysed by CTP synthase: pyrG.
* Uracil => UMP. UMP + Diphosphate <=> Uracil + 5-Phospho-alpha-D-ribose 1-diphosphate (R00966, EC 2.4.2.9). Catalysed by uracil phosphoribosyltransferase: upp (NI40_016280).
* UMP => Uridine. UMP + H2O <=> Uridine + Orthophosphate (R00963, EC 3.1.3.5, 3.1.3.-). Catalysed by 5'-nucleotidase: NI40_005880; 5'/3'-nucleotidase: surE (NI40_017600); pyrimidine 5'-nucleotidase: NI40_003035; 5'-nucleotidase / UDP-sugar diphosphatase: ushA (NI40_004925).
* Uridine => Uracil. Uridine + H2O <=> Uracil + D-Ribose (R01080, EC 3.2.2.3, 3.2.2.8). Catalysed by pyrimidine-specific ribonucleoside hydrolase: rihA (NI40_005785).
* dUMP => dUDP. ATP + dUMP <=> ADP + dUDP (R02098, EC 2.7.4.9). Catalysed by dTMP kinase: NI40_008460.
* dUMP => Deoxyuridine. dUMP + H2O <=> Deoxyuridine + Orthophosphate (R02102, EC 3.1.3.5, 3.1.3.-). Catalysed by 5'-nucleotidase: NI40_005880; 5'/3'-nucleotidase: surE; pyrimidine 5'-nucleotidase: NI40_003035; 5'-nucleotidase / UDP-sugar diphosphatase: ushA.
* Deoxyuridine => dUMP. ATP + Deoxyuridine <=> ADP + dUMP (R02099, EC 2.7.1.21). Catalysed by thymidine kinase: NI40_012855.
* dTMP => Thymidine. dTMP + H2O <=> Thymidine + Orthophosphate (R01569, EC 3.1.3.5, 3.1.3.-). Catalysed by 5'-nucleotidase: NI40_005880; 5'/3'-nucleotidase: surE; pyrimidine 5'-nucleotidase: NI40_003035; 5'-nucleotidase / UDP-sugar diphosphatase: ushA.
* Thymidine => dTMP. ATP + Thymidine <=> ADP + dTMP (R01567, EC 2.7.1.21). Catalysed by thymidine kinase: NI40_012855.
* dTTP => dTMP. dTTP + H2O <=> dTMP + Diphosphate (R11323, EC 3.6.1.9, 3.6.1.-). Catalysed by nucleoside triphosphate diphosphatase: mazG (NI40_017710); nucleoside triphosphate pyrophosphatase: NI40_020010.
* UTP => UMP. UTP + H2O <=> UMP + Diphosphate (R00662, EC 3.6.1.9, 3.6.1.-). Catalysed by nucleoside triphosphate diphosphatase: mazG; nucleoside triphosphate pyrophosphatase: NI40_020010.
* CTP => CMP. CTP + H2O <=> CMP + Diphosphate (R00515, EC 3.6.1.9, 3.6.1.-). Catalysed by nucleoside triphosphate diphosphatase: mazG; nucleoside triphosphate pyrophosphatase: NI40_020010.
* CMP => Cytidine. CMP + H2O <=> Cytidine + Orthophosphate (R00511, EC 3.1.3.5, 3.1.3.-). Catalysed by 5'-nucleotidase: NI40_005880; 5'/3'-nucleotidase: surE; pyrimidine 5'-nucleotidase: NI40_003035; 5'-nucleotidase / UDP-sugar diphosphatase: ushA.
* CMP <=> CDP. ATP + CMP <=> ADP + CDP (R00512, EC 2.7.4.25). Catalysed by CMP/dCMP kinase: cmk (NI40_007120).
* dCMP => Deoxycytidine. dCMP + H2O <=> Deoxycytidine + Orthophosphate (R01664, EC 3.1.3.5, 3.1.3.-). Catalysed by 5'-nucleotidase: NI40_005880; 5'/3'-nucleotidase: surE; pyrimidine 5'-nucleotidase: NI40_003035; 5'-nucleotidase / UDP-sugar diphosphatase: ushA.
* dCMP <=> dCDP. ATP + dCMP <=> ADP + dCDP (R01665, EC 2.7.4.25). Catalysed by CMP/dCMP kinase: cmk.
* Cytidine => Cytosine. Cytidine + H2O <=> Cytosine + D-Ribose (R02137, EC 3.2.2.8). Catalysed by pyrimidine-specific ribonucleoside hydrolase: rihA.
* 2',3'-Cyclic UMP => 3'-UMP. 2',3'-Cyclic UMP + H2O <=> 3'-UMP (R03538, EC 3.1.4.16). Catalysed by 2',3'-cyclic-nucleotide 2'-phosphodiesterase / 3'-nucleotidase: cpdB (NI40_002325).
* 3'-UMP => Uridine. 3'-UMP + H2O <=> Uridine + Orthophosphate (R01877, EC 3.1.3.6). Catalysed by 2',3'-cyclic-nucleotide 2'-phosphodiesterase / 3'-nucleotidase: cpdB; 5'/3'-nucleotidase: surE.
* 2',3'-Cyclic CMP => 3'-CMP. 2',3'-Cyclic CMP + H2O <=> 3'-CMP (R03929, EC 3.1.4.16). Catalysed by 2',3'-cyclic-nucleotide 2'-phosphodiesterase / 3'-nucleotidase: cpdB.
* 3'-CMP => Cytidine. 3'-CMP + H2O <=> Cytidine + Orthophosphate (R02370, EC 3.1.3.6). Catalysed by 2',3'-cyclic-nucleotide 2'-phosphodiesterase / 3'-nucleotidase: cpdB; 5'/3'-nucleotidase: surE.

This pathway is Pyrimidine metabolism - Enterobacter sp. E20.
KEGG pathway enx00240
Class: Metabolism > Nucleotide metabolism

Modules complete in this genome:
* Pyrimidine deoxyribonucleotide biosynthesis, UDP => dTTP (M00938)
